mannoseanaerobicNO3 (SBRG/MetPath): Murein Recycling
Organism: Escherichia coli str. K-12 substr. MG1655
38 reactions and 29 genes.

1. D-alanine-D-alanine dipeptidase, EC 3.4.13.22
   D-Alanyl-D-alanine + H2O => 2 D-Alanine  (cytosol)
   Genes: ddpX [b1488]

2. Murein D,D-endopeptidase (murein3px4p) (periplasm)
   H2O + Two disacharide linked murein units, tripeptide crosslinked tetrapeptide (A2pm->D-ala) (middle of chain) => Two linked disacharide tetrapeptide and tripeptide murein units (uncrosslinked, middle of chain)  (periplasm)
   Genes: dacB [b3182] or mepA [b2328] or pbpG [b2134]

3. Murein lytic transglycosylase (murein4p3p) (periplasm)
   Two linked disacharide tetrapeptide and tripeptide murein units (uncrosslinked, middle of chain) => N-Acetyl-D-glucosamine(anhydrous)N-Acetylmuramyl-tripeptide + N-Acetyl-D-glucosamine(anhydrous)N-Acetylmuramyl-tetrapeptide  (periplasm)
   Genes: emtA [b1193] or mltF [b2558] or mltC [b2963] or slt [b4392] or mltA [b2813] or mltB [b2701]

4. N-Acetyl-D-glucosamine(anhydrous)N-Acetylmuramyl-tripeptide amidase (periplasm)
   N-Acetyl-D-glucosamine(anhydrous)N-Acetylmuramyl-tripeptide + H2O => L-alanine-D-glutamate-meso-2,6-diaminoheptanedioate + N-Acetyl-D-glucosamine(anhydrous)N-Acetylmuramic acid  (periplasm)
   Genes: amiA [b2435] or amiC [b2817] or amiB [b4169]

5. Tripeptide (LalaDgluMdap) transport via ABC system (periplasm)
   ATP [cytosol] + H2O [cytosol] + L-alanine-D-glutamate-meso-2,6-diaminoheptanedioate [periplasm] => L-alanine-D-glutamate-meso-2,6-diaminoheptanedioate [cytosol] + ADP [cytosol] + H+ [cytosol] + Phosphate [cytosol]
   Genes: mppA [b1329] and oppB [b1244] and oppC [b1245] and oppD [b1246] and oppF [b1247]

6. L-alanyl-gamma-D-glutamyl-meso-diaminopimelate hydrolase
   L-alanine-D-glutamate-meso-2,6-diaminoheptanedioate + H2O => Meso-2,6-Diaminoheptanedioate + L-alanine-D-glutamate  (cytosol)
   Genes: mpaA [b1326]

7. L-alanyl-gamma-glutamate epimerase, EC 5.1.1.20
   L-alanine-D-glutamate <=> L-alanine-L-glutamate  (cytosol)
   Genes: ycjG [b1325]

8. L-alanyl-gamma-L-glutamate peptidase, EC 3.4.13.18
   L-alanine-L-glutamate + H2O => L-Alanine + L-Glutamate  (cytosol)
   Genes: pepD [b0237]

9. UDP-N-acetylmuramate:L-alanyl-gamma-D-glutamyl-meso-diaminopimelate ligase
   L-alanine-D-glutamate-meso-2,6-diaminoheptanedioate + ATP + UDP-N-acetylmuramate => ADP + H+ + Phosphate + UDP-N-acetylmuramoyl-L-alanyl-D-gamma-glutamyl-meso-2,6-diaminopimelate  (cytosol)
   Genes: mpl [b4233]

10. GlcNAc-anhMurNAc transport in via proton symport (periplasm)
   N-Acetyl-D-glucosamine(anhydrous)N-Acetylmuramic acid [periplasm] + H+ [periplasm] => N-Acetyl-D-glucosamine(anhydrous)N-Acetylmuramic acid [cytosol] + H+ [cytosol]
   Genes: ampG [b0433]

11. N-Acetyl-D-glucosamine(anhydrous)N-Acetylmuramyl beta -1,4-N-acetylglucosaminidase
   N-Acetyl-D-glucosamine(anhydrous)N-Acetylmuramic acid + H2O => N-Acetyl-D-glucosamine + 1,6-anhydrous-N-Acetylmuramate  (cytosol)
   Genes: nagZ [b1107]

12. N-acetylglucosamine kinase, EC 2.7.1.59
   N-Acetyl-D-glucosamine + ATP => N-Acetyl-D-glucosamine 6-phosphate + ADP + H+  (cytosol)
   Genes: nagK [b1119]

13. 1,6-anhydrous-N-Acetylmuramate kinase
   1,6-anhydrous-N-Acetylmuramate + ATP + H2O => N-acetylmuramate 6-phosphate + ADP + H+  (cytosol)
   Genes: anmK [b1640]

14. GlcNAc-anhMurNAc tripeptide transport in via proton symport (periplasm)
   N-Acetyl-D-glucosamine(anhydrous)N-Acetylmuramyl-tripeptide [periplasm] + H+ [periplasm] => N-Acetyl-D-glucosamine(anhydrous)N-Acetylmuramyl-tripeptide [cytosol] + H+ [cytosol]
   Genes: ampG [b0433]

15. N-Acetyl-D-glucosamine(anhydrous)N-Acetylmuramyl-tripeptide amidase
   N-Acetyl-D-glucosamine(anhydrous)N-Acetylmuramyl-tripeptide + H2O => L-alanine-D-glutamate-meso-2,6-diaminoheptanedioate + N-Acetyl-D-glucosamine(anhydrous)N-Acetylmuramic acid  (cytosol)
   Genes: ampD [b0110]

16. N-Acetyl-D-glucosamine(anhydrous)N-Acetylmuramyl-tripeptide beta -1,4-N-acetylglucosaminidase
   N-Acetyl-D-glucosamine(anhydrous)N-Acetylmuramyl-tripeptide + H2O => N-Acetyl-D-glucosamine + 1,6-anhydrous-N-Acetylmuramyl-tripeptide  (cytosol)
   Genes: nagZ [b1107]

17. Anhydrous-N-Acetylmuramyl-tripeptide amidase
   1,6-anhydrous-N-Acetylmuramyl-tripeptide + H2O => L-alanine-D-glutamate-meso-2,6-diaminoheptanedioate + 1,6-anhydrous-N-Acetylmuramate  (cytosol)
   Genes: ampD [b0110]

18. N-Acetyl-D-glucosamine(anhydrous)N-Acetylmuramyl-tetrapeptide amidase (periplasm)
   N-Acetyl-D-glucosamine(anhydrous)N-Acetylmuramyl-tetrapeptide + H2O => L-alanine-D-glutamate-meso-2,6-diaminoheptanedioate-D-alanine + N-Acetyl-D-glucosamine(anhydrous)N-Acetylmuramic acid  (periplasm)
   Genes: amiA [b2435] or amiC [b2817] or amiB [b4169]

19. Tetrapeptide L,D-carboxypeptidase (periplasm)
   L-alanine-D-glutamate-meso-2,6-diaminoheptanedioate-D-alanine + H2O => L-alanine-D-glutamate-meso-2,6-diaminoheptanedioate + D-Alanine  (periplasm)

20. Tetrapeptide (LalaDgluMdapDala) transport via ABC system (periplasm)
   ATP [cytosol] + H2O [cytosol] + L-alanine-D-glutamate-meso-2,6-diaminoheptanedioate-D-alanine [periplasm] => L-alanine-D-glutamate-meso-2,6-diaminoheptanedioate-D-alanine [cytosol] + ADP [cytosol] + H+ [cytosol] + Phosphate [cytosol]
   Genes: oppA [b1243] and oppB [b1244] and oppC [b1245] and oppD [b1246] and oppF [b1247]

21. Tetrapeptide L,D-carboxypeptidase
   L-alanine-D-glutamate-meso-2,6-diaminoheptanedioate-D-alanine + H2O => L-alanine-D-glutamate-meso-2,6-diaminoheptanedioate + D-Alanine  (cytosol)
   Genes: ldcA [b1192]

22. UDP-N-acetylmuramate:L-alanyl-gamma-D-glutamyl-meso-diaminopimelate-D-alanine ligase
   L-alanine-D-glutamate-meso-2,6-diaminoheptanedioate-D-alanine + ATP + UDP-N-acetylmuramate => ADP + H+ + Phosphate + UDP-N-acetylmuramoyl-L-alanyl-D-gamma-glutamyl-meso-2,6-diaminopimelate-D-alanine  (cytosol)
   Genes: mpl [b4233]

23. UDP-N-acetylmuramoyl-L-alanyl-D-gamma-glutamyl-meso-2,6-diaminopimelate-D-alanine L,D-carboxypeptidase
   H2O + UDP-N-acetylmuramoyl-L-alanyl-D-gamma-glutamyl-meso-2,6-diaminopimelate-D-alanine => D-Alanine + UDP-N-acetylmuramoyl-L-alanyl-D-gamma-glutamyl-meso-2,6-diaminopimelate  (cytosol)
   Genes: ldcA [b1192]

24. N-Acetyl-D-glucosamine(anhydrous)N-Acetylmuramyl-tetrapeptide L,D-carboxypeptidase (periplasmic)
   N-Acetyl-D-glucosamine(anhydrous)N-Acetylmuramyl-tetrapeptide + H2O => D-Alanine + N-Acetyl-D-glucosamine(anhydrous)N-Acetylmuramyl-tripeptide  (periplasm)

25. GlcNAc-anhMurNAc tetrapeptide transport in via proton symport (periplasm)
   N-Acetyl-D-glucosamine(anhydrous)N-Acetylmuramyl-tetrapeptide [periplasm] + H+ [periplasm] => N-Acetyl-D-glucosamine(anhydrous)N-Acetylmuramyl-tetrapeptide [cytosol] + H+ [cytosol]
   Genes: ampG [b0433]

26. N-Acetyl-D-glucosamine(anhydrous)N-Acetylmuramyl-tetrapeptide amidase
   N-Acetyl-D-glucosamine(anhydrous)N-Acetylmuramyl-tetrapeptide + H2O => L-alanine-D-glutamate-meso-2,6-diaminoheptanedioate-D-alanine + N-Acetyl-D-glucosamine(anhydrous)N-Acetylmuramic acid  (cytosol)
   Genes: ampD [b0110]

27. N-Acetyl-D-glucosamine(anhydrous)N-Acetylmuramyl-tetrapeptide L,D-carboxypeptidase
   N-Acetyl-D-glucosamine(anhydrous)N-Acetylmuramyl-tetrapeptide + H2O => D-Alanine + N-Acetyl-D-glucosamine(anhydrous)N-Acetylmuramyl-tripeptide  (cytosol)
   Genes: ldcA [b1192]

28. N-Acetyl-D-glucosamine(anhydrous)N-Acetylmuramyl-tetrapeptide beta -1,4-N-acetylglucosaminidase
   N-Acetyl-D-glucosamine(anhydrous)N-Acetylmuramyl-tetrapeptide + H2O => N-Acetyl-D-glucosamine + 1,6-anhydrous-N-Acetylmuramyl-tetrapeptide  (cytosol)
   Genes: nagZ [b1107]

29. Anhydrous-N-Acetylmuramyl-tetrapeptide amidase
   1,6-anhydrous-N-Acetylmuramyl-tetrapeptide + H2O => L-alanine-D-glutamate-meso-2,6-diaminoheptanedioate-D-alanine + 1,6-anhydrous-N-Acetylmuramate  (cytosol)
   Genes: ampD [b0110]

30. Anhydrous-N-Acetylmuramyl-tetrapeptide L,D-carboxypeptidase
   1,6-anhydrous-N-Acetylmuramyl-tetrapeptide + H2O => D-Alanine + 1,6-anhydrous-N-Acetylmuramyl-tripeptide  (cytosol)
   Genes: ldcA [b1192]

31. Murein D,D-endopeptidase (murein5px4p) (periplasm)
   H2O + Two disacharide linked murein units, pentapeptide crosslinked tetrapeptide (A2pm->D-ala) (middle of chain) => Two linked disacharide pentapeptide and tetrapeptide murein units (uncrosslinked, middle of chain)  (periplasm)
   Genes: dacB [b3182] or mepA [b2328] or pbpG [b2134]

32. Murein D,D-endopeptidase (murein4px4px4p) (periplasm)
   H2O + Three disacharide linked murein units (tetrapeptide crosslinked tetrapeptide (A2pm->D-ala) & tetrapeptide corsslinked tetrapeptide (A2pm->D-ala)) (middle of chain) => Three disacharide linked murein units (tetrapeptide crosslinked tetrapeptide (A2pm->D-ala), one uncrosslinked tetrapaptide) (middle of chain)  (periplasm)
   Genes: dacB [b3182] or mepA [b2328] or pbpG [b2134]

33. Murein lytic transglycosylase (murein4px4p4p) (periplasm)
   Three disacharide linked murein units (tetrapeptide crosslinked tetrapeptide (A2pm->D-ala), one uncrosslinked tetrapaptide) (middle of chain) => N-Acetyl-D-glucosamine(anhydrous)N-Acetylmuramyl-tetrapeptide + Two disacharide linked murein units, tetrapeptide corsslinked tetrapeptide (A2pm->D-ala) (middle of chain)  (periplasm)
   Genes: mltB [b2701] or emtA [b1193] or mltC [b2963] or mltF [b2558] or slt [b4392] or mltA [b2813]

34. Murein D,D-endopeptidase (murein4px4p) (periplasm)
   H2O + Two disacharide linked murein units, tetrapeptide corsslinked tetrapeptide (A2pm->D-ala) (middle of chain) => Two linked disacharide tetrapeptide murein units (uncrosslinked, middle of chain)  (periplasm)
   Genes: dacB [b3182] or mepA [b2328] or pbpG [b2134]

35. Murein lytic transglycosylase (murein4p4p) (periplasm)
   Two linked disacharide tetrapeptide murein units (uncrosslinked, middle of chain) => 2 N-Acetyl-D-glucosamine(anhydrous)N-Acetylmuramyl-tetrapeptide  (periplasm)
   Genes: mltF [b2558] or mltC [b2963] or slt [b4392] or mltA [b2813] or mltB [b2701] or emtA [b1193]

36. Murein L,D-endopeptidase (murein3px3p) (periplasm)
   H2O + Two disacharide linked murein units, tripeptide crosslinked tripeptide (A2pm->A2pm) (middle of chain) => Two linked disacharide tripeptide murein units (uncrosslinked, middle of chain)  (periplasm)

37. Murein lytic transglycosylase (murein3p3p) (periplasm)
   Two linked disacharide tripeptide murein units (uncrosslinked, middle of chain) => 2 N-Acetyl-D-glucosamine(anhydrous)N-Acetylmuramyl-tripeptide  (periplasm)
   Genes: emtA [b1193] or mltC [b2963] or mltF [b2558] or slt [b4392] or mltA [b2813] or mltB [b2701]

38. Murein L,D-endopeptidase (murein5px3p) (periplasm)
   H2O + Two disacharide linked murein units, pentapeptide corsslinked tripeptide (A2pm->A2pm) (middle of chain) => Two linked disacharide pentapeptide and tripeptide murein units (uncrosslinked, middle of chain)  (periplasm)

Genes: mppA, oppB, oppC, oppD, oppF, ldcA, oppA, nagK, ampD, amiA, amiC, amiB, nagZ, ampG, ddpX, ycjG, anmK, mpaA, pepD, dacB, mepA, pbpG, mltF, mltC, slt, mltA, mltB, emtA, mpl